Listeria_monocytogenes_FSL_J1-194_SEED_model (yw595/SEED): genome-scale metabolic model of Listeria monocytogenes
File Seed393117.3.xml in the GitHub repository yw595/SEED.

The model has 1168 reactions, 1131 metabolites and 1009 genes. Metabolites by compartment: cytosol 932, extracellular 199.

Subsystems (reactions, genes):
- Reactions with no subsystem: 573, 421
- Exchange and demand reactions: 100, 0
- Fatty Acid Biosynthesis FASII: 40, 15
- Coenzyme B12 biosynthesis: 27, 19
- pyrimidine conversions: 25, 18
- Purine conversions: 25, 22
- Methionine Biosynthesis: 19, 16
- Mevalonate Branch of Isoprenoid Biosynthesis: 15, 17
- Folate Biosynthesis: 13, 13
- Branched-Chain Amino Acid Biosynthesis: 13, 13
- De Novo Purine Biosynthesis: 11, 15
- Heme and Siroheme Biosynthesis: 11, 14
- Coenzyme A Biosynthesis: 10, 14
- Histidine Biosynthesis: 9, 12
- NAD and NADP cofactor biosynthesis global: 9, 13
- Arginine Biosynthesis: 9, 11
- Tryptophan synthesis: 9, 10
- Menaquinone and Phylloquinone Biosynthesis: 8, 10
- Formaldehyde assimilation: Ribulose monophosphate pathway: 8, 16
- Common Pathway For Synthesis of Aromatic Compounds (DAHP synthase to chorismate): 7, 11
- TCA Cycle: 7, 6
- n-Phenylalkanoic acid degradation: 7, 2
- Glycerol and Glycerol-3-phosphate Uptake and Utilization: 7, 9
- Lysine Biosynthesis DAP Pathway: 7, 9
- Inositol catabolism: 6, 6
- Glutamine, Glutamate, Aspartate and Asparagine Biosynthesis: 6, 12
- Isoleucine degradation: 6, 9
- Thiamin biosynthesis: 6, 6
- Pentose phosphate pathway: 5, 17
- Sialic Acid Metabolism: 5, 5
- Glycolysis and Gluconeogenesis: 5, 6
- Maltose and Maltodextrin Utilization: 5, 7
- Deoxyribose and Deoxynucleoside Catabolism: 5, 4
- Isoprenoid Biosynthesis: 5, 4
- Cobalamin synthesis: 5, 8
- Proline Synthesis: 5, 8
- MLST: 5, 6
- dTDP-rhamnose synthesis: 4, 4
- Threonine and Homoserine Biosynthesis: 4, 6
- Pterin biosynthesis: 4, 1
- Propanediol utilization: 4, 6
- Glycolate, glyoxylate interconversions: 4, 1
- Pyruvate metabolism I: anaplerotic reactions, PEP: 4, 7
- Leucine Degradation and HMG-CoA Metabolism: 4, 5
- Phenylalanine and Tyrosine Branches from Chorismate: 4, 3
- Fermentations: Mixed acid: 3, 4
- Beta-Glucoside Metabolism: 3, 14
- Pyruvate metabolism II: acetyl-CoA, acetogenesis from pyruvate: 3, 8
- Pyruvate Alanine Serine Interconversions: 3, 5
- L-rhamnose utilization: 3, 4
- Pyridoxin (Vitamin B6) Biosynthesis: 3, 4
- Polyamine Metabolism: 3, 7
- Methylglyoxal Metabolism: 3, 3
- Sucrose Metabolism: 3, 2
- Valine degradation: 3, 4
- Macromolecule biosynthesis: 3, 139
- Acetyl-CoA fermentation to Butyrate: 2, 2
- CMP-N-acetylneuraminate Biosynthesis: 2, 3
- Alanine biosynthesis: 2, 2
- Riboflavin, FMN and FAD metabolism: 2, 3
- Sucrose utilization: 2, 4
- Butanol Biosynthesis: 2, 5
- Lactose and Galactose Uptake and Utilization: 2, 3
- D-Tagatose and Galactitol Utilization: 2, 7
- Serine Biosynthesis: 2, 3
- Threonine anaerobic catabolism gene cluster: 2, 5
- Glycine cleavage system: 2, 7
- Glycerolipid and Glycerophospholipid Metabolism in Bacteria: 2, 6
- Glutathione synthesis: 2, 1
- Hexitol degradation: 2, 3
- Chorismate Synthesis: 2, 4
- Threonine degradation: 1, 1
- Ribitol, Xylitol, Arabitol, Mannitol and Sorbitol utilization: 1, 1
- Dihydroxyacetone kinases: 1, 10
- Methicillin resistance in Staphylococci: 1, 2
- D-ribose utilization: 1, 5
- Glycerol fermenation to 1,3-propanediol: 1, 4
- Lysine degradation: 1, 1
- Methionine Salvage: 1, 1
- Trehalose Biosynthesis: 1, 2
- Nudix proteins (nucleoside triphosphate hydrolases): 1, 1
- Fructose utilization: 1, 2
- Mannose Metabolism: 1, 2
- N-linked Glycosylation in Bacteria: 1, 1
- Teichoic and lipoteichoic acids biosynthesis: 1, 1
- Di-Inositol-Phosphate biosynthesis: 1, 1
- Arginine and Ornithine Degradation: 1, 1
- Protection from Reactive Oxygen Species: 1, 1
- Phenylalanine synthesis: 1, 1
- D-gluconate and ketogluconates metabolism: 1, 1
- One-carbon metabolism by tetrahydropterines: 1, 2
- Fermentations: Lactate: 1, 2
- Ubiquinone Biosynthesis: 1, 1
- Trehalose Uptake and Utilization: 1, 3
- Chitin and N-acetylglucosamine utilization: 1, 3
- Calvin-Benson cycle: 1, 3
- Siderophore enterobactin biosynthesis and ferric enterbactin transport: 1, 2
- Serine-glyoxylate cycle: 1, 2
- Ethanolamine utilization: 1, 2
- Pyruvate:ferredoxin oxidoreductase: 1, 2
- tRNA processing: 1, 5
- Murein hydrolase regulation and cell death: 1, 2
- Glu-tRNA(Gln) transamidation: 1, 2
- D-galactarate, D-glucarate and D-glycerate catabolism: 1, 1
- tRNA modification Archaea Henri: 1, 1
- Biotin biosynthesis: 1, 1

Biomass reaction Biomass: 35.2379 H2O + 40.0531 ATP + 0.0142796 NAD + 0.0142796 NADP + 0.0142796 CoA + 0.0142796 FAD + 0.0142796 Pyridoxal phosphate + 0.0142796 S-Adenosyl-L-methionine + 0.303346 L-Glutamate + 0.0142796 Mn2+ + 0.475734 Glycine + 0.0142796 Zn2+ + 0.310965 L-Alanine + 0.0655116 GTP + 0.376206 L-Lysine + 0.172388 L-Aspartate + 0.0142796 Sulfate + 0.224771 L-Arginine + 0.0403616 CTP + 0.303346 L-Glutamine + 0.251915 L-Serine + 0.0142796 Cu2+ + 0.13191 L-Methionine + 0.0436068 UTP + 0.0142796 Ca2+ + 0.0633359 L-Tryptophan + 0.20477 L-Phenylalanine + 0.129053 L-Tyrosine + 0.0661932 L-Cysteine + 0.0142796 Cl- + 0.403826 L-Leucine + 0.0122521 dATP + 0.095242 L-Histidine + 0.18715 L-Proline + 0.172388 L-Asparagine + 0.0142796 Co2+ + 0.357634 L-Valine + 0.217152 L-Threonine + 0.0142796 Calomide + 0.0142796 K+ + 0.0142796 Riboflavin + 0.00745412 dGTP + 0.0142796 Mg_Mg + 0.0142796 Spermidine + 0.314298 L-Isoleucine + 0.00745412 dCTP + 0.0122521 TTP + 0.00185936 Bactoprenyl diphosphate + 0.0142796 Fe2+ + 0.0142796 fe3 + 0.00185936 tcam + 0.0142796 ACP + 0.0142796 2-Demethylmenaquinone 8 + 0.0142796 Menaquinone 8 + 0.00185936 Peptidoglycan polymer (n subunits) + 0.00185936 glycerol teichoic acid (n=45), linked, unsubstituted + 0.00185936 glycerol teichoic acid (n=45), linked, D-ala substituted + 0.00185936 glycerol teichoic acid (n=45), linked, glucose substituted + 0.00185936 Stearoyllipoteichoic acid (n=24), linked, unsubstituted + 0.00185936 Isoheptadecanoyllipoteichoic acid (n=24), linked, unsubstituted + 0.00185936 Anteisoheptadecanoyllipoteichoic acid (n=24), linked, unsubstituted + 0.00185936 Stearoyllipoteichoic acid (n=24), linked, glucose substituted + 0.00185936 Isoheptadecanoyllipoteichoic acid (n=24), linked, glucose substituted + 0.00185936 Anteisoheptadecanoyllipoteichoic acid (n=24), linked, glucose substituted + 0.00185936 Stearoyllipoteichoic acid (n=24), linked, N-acetyl-D-glucosamine + 0.00185936 Isoheptadecanoyllipoteichoic acid (n=24), linked, N-acetyl-D-glucosamine + 0.00185936 Anteisoheptadecanoyllipoteichoic acid (n=24), linked, N-acetyl-D-glucosamine + 0.00185936 Stearoyllipoteichoic acid (n=24), linked, D-alanine substituted + 0.00185936 Isoheptadecanoyllipoteichoic acid (n=24), linked, D-alanine substituted + 0.00185936 Anteisoheptadecanoyllipoteichoic acid (n=24), linked, D-alanine substituted + 0.017548 Stearoylcardiolipin (B. subtilis) + 0.017548 Isoheptadecanoylcardiolipin (B. subtilis) + 0.017548 Anteisoheptadecanoylcardiolipin (B. subtilis) + Protein biosynthesis + DNA replication + RNA transcription => 40 ADP + 39.9857 Phosphate + 0.16341 PPi + 40 H+ + 0.0142796 Dimethylbenzimidazole + 0.0142796 Cobinamide + Biomass + 0.0142796 apo-ACP + 0.00743743 Peptidoglycan polymer (n-1 subunits)